Threonine and Lysine Metabolism in an organism or community that the file does not name
Subsystem of SRR9222136.asm1 (Gibbons-Lab/2021_microbiome_course_data), a genome-scale metabolic model of an organism or community that the file does not name. It holds 17 reactions and 26 genes.
The model file names no subsystems; reactions are grouped by the subsystem or pathway that their identifiers have in BiGG, VMH, KEGG or MetaCyc, so a group may be only a fragment of its pathway.

1. Aminopropanol dehydrogenase reversible (APPLDHr), EC 1.1.1.75, 2.3.1.37
   Aminoacetone + H+ + Nicotinamide adenine dinucleotide - reduced <-> 1-Aminopropan-2-ol + Nicotinamide adenine dinucleotide  (cytosol)
   Rhea 16517, 16518; KEGG R03759; MetaNetX MNXR95894

2. Aspartate kinase (ASPK), EC 2.7.2.4
   L-Aspartate + ATP <-> 4-Phospho-L-aspartate + ADP  (cytosol)
   Genes: k141_19_127 or k141_44_11 or k141_60_31
   Rhea 23776, 23777; KEGG R00480; MetaNetX MNXR96085

3. Aspartate-semialdehyde dehydrogenase (ASAD), EC 1.2.1.11
   L-Aspartate 4-semialdehyde + Nicotinamide adenine dinucleotide phosphate + Phosphate <-> 4-Phospho-L-aspartate + H+ + Nicotinamide adenine dinucleotide phosphate - reduced  (cytosol)
   Genes: k141_22_59
   Rhea 24284, 24285; KEGG R02291; MetaNetX MNXR96039

4. L-allo-threonine dehydrogenase (ATHRDHr), EC 1.1.1.381
   L-Allo-threonine + Nicotinamide adenine dinucleotide phosphate <-> L-2-Amino-3-oxobutanoate + H+ + Nicotinamide adenine dinucleotide phosphate - reduced  (cytosol)
   Genes: k141_8_10
   Rhea 30055, 30056; KEGG R10851; MetaNetX MNXR96121

5. Homoserine dehydrogenase (NADPH) (HSDy), EC 1.1.1.3
   L-Homoserine + Nicotinamide adenine dinucleotide phosphate <-> L-Aspartate 4-semialdehyde + H+ + Nicotinamide adenine dinucleotide phosphate - reduced  (cytosol)
   Genes: k141_19_127
   Rhea 15761, 15762; KEGG R01775; MetaNetX MNXR100734

6. Dihydrodipicolinate synthase (DHDPS)
   L-Aspartate 4-semialdehyde + Pyruvate -> 2,3-Dihydrodipicolinate + 2 H2O + H+  (cytosol)
   Genes: k141_73_496
   Rhea 14845, 14846; MetaNetX MNXR125801

7. Dihydrodipicolinate reductase (NADPH) (DHDPRy), EC 1.3.1.26
   2,3-Dihydrodipicolinate + H+ + Nicotinamide adenine dinucleotide phosphate - reduced -> Nicotinamide adenine dinucleotide phosphate + 2,3,4,5-Tetrahydrodipicolinate  (cytosol)
   Genes: k141_77_261
   MetaNetX MNXR134418

8. Tetrahydrodipicolinate succinylase (THDPS), EC 2.3.1.117
   H2O + Succinyl-CoA + 2,3,4,5-Tetrahydrodipicolinate -> Coenzyme A + N-Succinyl-2-L-amino-6-oxoheptanedioate  (cytosol)
   Genes: k141_21_48 or k141_51_7
   Rhea 17325, 17326; KEGG R04365; MetaNetX MNXR104806

9. Succinyldiaminopimelate transaminase (SDPTA), EC 2.6.1.17
   2-Oxoglutarate + N-Succinyl-LL-2,6-diaminoheptanedioate <-> L-Glutamate + N-Succinyl-2-L-amino-6-oxoheptanedioate  (cytosol)
   Genes: k141_19_198 or k141_21_85 or k141_34_42 or k141_34_43 or k141_49_42 or k141_59_97 or k141_79_20 or k141_80_51
   Rhea 11960, 11961; KEGG R04475; MetaNetX MNXR104301

10. Phospho-L-threonine phosphatase (periplasmic) (PTHRpp), EC 3.1.3
   H2O + L-Threonine O-3-phosphate -> Phosphate + L-Threonine  (periplasm)
   Genes: k141_22_13
   Rhea 30579, 30580; MetaNetX MNXR103332

11. Succinyl-diaminopimelate desuccinylase (SDPDS), EC 3.5.1.18
   H2O + N-Succinyl-LL-2,6-diaminoheptanedioate -> LL-2,6-Diaminoheptanedioate + Succinate  (cytosol)
   Genes: k141_73_262
   Rhea 22608, 22609; KEGG R02734; MetaNetX MNXR104300

12. Diaminopimelate epimerase (DAPE), EC 5.1.1.7
   LL-2,6-Diaminoheptanedioate <-> Meso-2,6-Diaminoheptanedioate  (cytosol)
   Genes: k141_19_199
   Rhea 15393, 15394; KEGG R02735; MetaNetX MNXR97143

13. Diaminopimelate decarboxylase (DAPDC), EC 4.1.1.20
   Meso-2,6-Diaminoheptanedioate + H+ -> CO2 + L-Lysine  (cytosol)
   Genes: k141_44_157 or k141_60_32
   Rhea 15101, 15102; KEGG R00451; MetaNetX MNXR97141

14. Lysine decarboxylase (LYSDC), EC 4.1.1.18
   H+ + L-Lysine -> 1,5-Diaminopentane + CO2  (cytosol)
   Genes: k141_78_20
   Rhea 22352, 22353; KEGG R00462; MetaNetX MNXR101256

15. L-allo-Threonine Aldolase (THRA2)
   L-Allo-threonine -> Acetaldehyde + Glycine  (cytosol)
   Genes: k141_13_83 or k141_80_75

16. Threonine synthase (THRS), EC 4.2.3.1
   H2O + O-Phospho-L-homoserine -> Phosphate + L-Threonine  (cytosol)
   Genes: k141_19_125
   Rhea 10840, 10841; KEGG R01466; MetaNetX MNXR104846

17. Threonine aldolase (THRA), EC 4.1.2.48, 4.1.2.5
   L-Threonine -> Acetaldehyde + Glycine  (cytosol)
   Genes: k141_13_83 or k141_80_75
   Rhea 19625, 19626; KEGG R00751; MetaNetX MNXR104833

Genes: k141_22_59, k141_19_127, k141_44_11, k141_60_31, k141_8_10, k141_44_157, k141_60_32, k141_19_199, k141_77_261, k141_73_496, k141_78_20, k141_22_13, k141_73_262, k141_19_198, k141_21_85, k141_34_42, k141_34_43, k141_49_42, k141_59_97, k141_79_20, k141_80_51, k141_21_48, k141_51_7, k141_13_83, k141_80_75, k141_19_125